Valine, Leucine, and Isoleucine in Faecalibacterium prausnitzii
Subsystem of Faecalibacterium prausnitzii A2-165 (SysBioChalmers/GEM2CB_model), a genome-scale metabolic model of Faecalibacterium prausnitzii. It holds 15 reactions and 10 genes.

1. L-threonine deaminase (THRD_L), EC 4.3.1.19
   L-Threonine_C4H9NO3 -> Ammonium_H3N + 2-Oxobutanoate_C4H6O3  (cytosol)
   Genes: FAEPRAA2165_00377

2. 2-aceto-2-hydroxybutanoate synthase (ACHBS), EC 2.2.1.6
   H+ + Pyruvate_C3H4O3 + 2-Oxobutanoate_C4H6O3 -> CO2_CO2 + (S)-2-Aceto-2-hydroxybutanoate_C6H10O4  (cytosol)
   Genes: FAEPRAA2165_00373 and FAEPRAA2165_00374

3. ketol-acid reductoisomerase (2-Acetolactate) (KARA2), EC 1.1.1.86
   H+ + NADPH_C21H30N7O17P3 + (S)-2-Aceto-2-hydroxybutanoate_C6H10O4 <-> NADP+_C21H28N7O17P3 + (R)-2,3-Dihydroxy-3-methylpentanoate_C6H12O4  (cytosol)
   Genes: FAEPRAA2165_00372

4. ketol-acid reductoisomerase (2,3-dihydroxy-3-methylbutanoate) (KARA1), EC 1.1.1.86
   NADP+_C21H28N7O17P3 + (R)-2,3-Dihydroxy-3-methylbutanoate_C5H10O4 <-> H+ + NADPH_C21H30N7O17P3 + (S)-2-Acetolactate_C5H8O4  (cytosol)
   Genes: FAEPRAA2165_00372

5. Dihydroxy-acid dehydratase (2,3-dihydroxy-3-methylpentanoate) (DHAD2), EC 4.2.1.9
   (R)-2,3-Dihydroxy-3-methylpentanoate_C6H12O4 -> H2O_H2O + (S)-3-Methyl-2-oxopentanoate_C6H10O3  (cytosol)
   Genes: FAEPRAA2165_00371

6. isoleucine transaminase (ILETA), EC 2.6.1.42
   L-Isoleucine_C6H13NO2 + 2-Oxoglutarate_C5H6O5 <-> L-Glutamate_C5H9NO4 + (S)-3-Methyl-2-oxopentanoate_C6H10O3  (cytosol)
   Genes: FAEPRAA2165_00183

7. leucine transaminase (irreversible) (LEUTAi), EC 2.6.1.42
   L-Glutamate_C5H9NO4 + 4-Methyl-2-oxopentanoate_C6H10O3 -> L-Leucine_C6H13NO2 + 2-Oxoglutarate_C5H6O5  (cytosol)
   Genes: FAEPRAA2165_00183

8. valine transaminase (VALTA), EC 2.6.1.42
   L-Valine_C5H11NO2 + 2-Oxoglutarate_C5H6O5 <-> L-Glutamate_C5H9NO4 + 3-Methyl-2-oxobutanoate_C5H8O3  (cytosol)
   Genes: FAEPRAA2165_00183

9. 2-isopropylmalate synthase (IPPS), EC 2.3.3.13
   H2O_H2O + Acetyl-CoA_C23H38N7O17P3S + 3-Methyl-2-oxobutanoate_C5H8O3 -> H+ + Coenzyme A_C21H36N7O16P3S + 3-Carboxy-3-hydroxy-4-methylpentanoate_C7H12O5  (cytosol)
   Genes: FAEPRAA2165_01131

10. 2-isopropylmalate hydratase (IPPMIb), EC 4.2.1.33
   H2O_H2O + 2-Isopropylmaleate_C7H10O4 <-> 3-Carboxy-3-hydroxy-4-methylpentanoate_C7H12O5  (cytosol)
   Genes: FAEPRAA2165_01128 and FAEPRAA2165_01130

11. 3-isopropylmalate dehydratase (IPPMIa), EC 4.2.1.33
   3-Carboxy-2-hydroxy-4-methylpentanoate_C7H12O5 <-> H2O_H2O + 2-Isopropylmaleate_C7H10O4  (cytosol)
   Genes: FAEPRAA2165_01128 and FAEPRAA2165_01130

12. dihydroxy-acid dehydratase (2,3-dihydroxy-3-methylbutanoate) (DHAD1), EC 4.2.1.9
   (R)-2,3-Dihydroxy-3-methylbutanoate_C5H10O4 -> H2O_H2O + 3-Methyl-2-oxobutanoate_C5H8O3  (cytosol)
   Genes: FAEPRAA2165_00371

13. 3-isopropylmalate dehydrogenase (IPMD), EC 1.1.1.85
   NAD+_C21H27N7O14P2 + 3-Carboxy-2-hydroxy-4-methylpentanoate_C7H12O5 -> H+ + NADH_C21H29N7O14P2 + 3-Carboxy-4-methyl-2-oxopentanoate_C7H10O5  (cytosol)
   Genes: FAEPRAA2165_01127

14. 2-Oxo-4-methyl-3-carboxypentanoate decarboxylation (OMCDC), EC 1.1.1.85
   H+ + 3-Carboxy-4-methyl-2-oxopentanoate_C7H10O5 -> CO2_CO2 + 4-Methyl-2-oxopentanoate_C6H10O3  (cytosol)
   Genes: FAEPRAA2165_01127

15. acetolactate synthase (ACLS), EC 2.2.1.6
   H+ + 2 Pyruvate_C3H4O3 -> CO2_CO2 + (S)-2-Acetolactate_C5H8O4  (cytosol)
   Genes: FAEPRAA2165_00373 and FAEPRAA2165_00374

Genes: FAEPRAA2165_00377, FAEPRAA2165_00373, FAEPRAA2165_00374, FAEPRAA2165_00372, FAEPRAA2165_00371, FAEPRAA2165_00183, FAEPRAA2165_01131, FAEPRAA2165_01128, FAEPRAA2165_01130, FAEPRAA2165_01127